KBase model GCF_000439455.1: Thiamine metabolism
Organism: Spiroplasma diminutum CUAS-1
4 reactions and 2 genes.
The model file names no subsystems; reactions are grouped by the subsystem or pathway that their identifiers have in BiGG, VMH, KEGG or MetaCyc, so a group may be only a fragment of its pathway.

- Pyruvate + H+ + Glyceraldehyde3-phosphate → CO2 + 1-deoxy-D-xylulose5-phosphate in the cytosol. 1-Deoxy-D-xylulose-5-phosphate pyruvate-lyase (carboxylating) (EC 2.2.1.7), encoded by SDIMI_RS02260. KEGG R05636.
- ADP + H+ + 4-Methyl-5--2-phosphoethyl-thiazole → ATP + 4-Methyl-5--2-hydroxyethyl-thiazole in the cytosol. ATP:4-methyl-5-(2-hydroxyethyl)-thiazole 2-phosphotransferase (EC 2.7.1.50), no gene assigned. KEGG R04448.
- H+ + Toxopyrimidine + 4-Methyl-5--2-hydroxyethyl-thiazole → H2O + Thiamin in the cytosol. Thiamin hydrolase (EC 3.5.99.2), no gene assigned. KEGG R02133.
- ATP + Thiamin ⇌ AMP + TPP + H+ in the cytosol. ATP:thiamine diphosphotransferase (EC 2.7.6.2), encoded by SDIMI_RS03540. KEGG R00619.